AGORA2 Cronobacter sakazakii E764: Glyoxylate and dicarboxylate metabolism
Organism: Cronobacter sakazakii E764
11 reactions and 22 genes.

1. 2-Hydroxy-3-oxoadipate glyoxylate-lyase (carboxylating) (2H3OGL)
   2-Hydroxy-3-oxoadipate + CO2 <-> 2-Oxoglutarate + glyoxylate + H+  (cytosol)
   Genes: UOK_RS0111100 or WP_038879980.1

2. Glyoxylate Oxidase (GLXO1)
   glyoxylate + H2O + NAD+ -> 2 H+ + NADH + oxalate(2-)  (cytosol)
   Genes: WP_007850080.1 or gapA or UOK_RS0113990 or WP_038880346.1

3. Glyoxylate synthase, reversible (GLXS), EC 2.3.3.9
   CoA + H+ + L-malate <-> Acetyl-CoA + glyoxylate + H2O  (cytosol)
   Genes: UOK_RS0103525

4. Formate Dehydrogenase (FDH), EC 1.2.1.2
   Formate + NAD+ -> CO2 + NADH  (cytosol)
   Genes: UOK_RS0116855 or UOK_RS0119790 or (UOK_RS0106315 or UOK_RS0106310) or UOK_RS0106325 or UOK_RS0106320 or UOK_RS0106305

5. Glycolaldehyde Dehydrogenase (GCALDD), EC 1.2.1.21
   glycolaldehyde + H2O + NAD+ -> glycolate + 2 H+ + NADH  (cytosol)
   Genes: UOK_RS0114100

6. Glycoaldehyde:CO2 ligase (GCALDL), EC 4.1.1.40
   CO2 + glycolaldehyde -> H+ + 3-hydroxypyruvate  (cytosol)
   Genes: WP_007870051.1

7. lacaldehyde reductase (S-propane-1,2-diol forming) (LCARS), EC 1.1.1.77
   H+ + (S)-lactaldehyde + NADH <-> (S)-propane-1,2-diol + NAD+  (cytosol)
   Genes: fucO or fucO

8. Phosphoglycolate Phosphatase (PGLYCP), EC 3.1.3.18
   2-phosphonatoglycolate(3-) + H2O -> glycolate + phosphate  (cytosol)
   Genes: WP_004386578.1 or UOK_RS0104605

9. tartronate semialdehyde reductase irreversible (TRSAR)
   2-Hydroxy-3-oxopropanoate + H+ + NADH -> D-glycerate + NAD+  (cytosol)
   Genes: UOK_RS0114920 or UOK_RS0114920

10. Glycerate Kinase (GLYCK2), EC 2.7.1.165, 2.7.1.31
   ATP + D-glycerate -> D-Glycerate 2-phosphate + ADP + H+  (cytosol)
   Genes: pdxY or UOK_RS0115315

11. tartronate semialdehyde reductase, NADP (TRSARry), EC 1.1.1.60
   2-Hydroxy-3-oxopropanoate + H+ + NADPH <-> D-glycerate + NADP+  (cytosol)
   Genes: UOK_RS0114920 or UOK_RS0114920

Genes: UOK_RS0111100, WP_038879980.1, UOK_RS0116855, UOK_RS0119790, UOK_RS0106315, UOK_RS0106310, UOK_RS0106325, UOK_RS0106320, UOK_RS0106305, UOK_RS0114100, WP_007870051.1, WP_007850080.1, gapA, UOK_RS0113990, WP_038880346.1, UOK_RS0103525, pdxY, UOK_RS0115315, fucO, WP_004386578.1, UOK_RS0104605, UOK_RS0114920